Path2Models BMID000000141442: Selenocompound metabolism
Organism: Mycobacterium vanbaalenii (strain DSM 7251 / PYR-1)
12 reactions and 13 genes.
The model assigns no subsystems; reactions are grouped by the KEGG pathway of their KEGG reaction, so a group may be only a fragment of its pathway. Arrows are two-way because the pipeline did not curate directions.

1. Hydrogen selenide:NADP+ oxidoreductase (MNXR15372_i), EC 1.8.1.2, 1.8.1.9
   2 H(+) + 3 H2O + 3 NADP(+) + hydrogen selenide ⇌ 5 H(+) + selenous acid + 3 NADPH  (intracellular)
   Genes: Mvan_1371 or Mvan_6067
   KEGG R03596

2. selenite:reduced acceptor oxidoreductase (MNXR57135_i), EC 1.97.1.9
   selenic acid + AH2 ⇌ selenous acid + H2O + an oxidized electron acceptor  (intracellular)
   Genes: MetaCyc_GIWR_4586_MONOMER
   KEGG R07229

3. R09367 (MNXR61124_i)
   H(+) + selenous acid + 4 glutathione ⇌ glutathione disulfide(2-) + 3 H2O + selenodiglutathione(2-)  (intracellular)
   KEGG R09367

4. L-selenocysteine selenide-lyase (L-alanine-forming) (MNXR57189_i), EC 4.4.1.16
   H(+) + L-alanine zwitterion + an oxidized electron acceptor + hydrogen selenide ⇌ AH2 + L-selenocysteine zwitterion  (intracellular)
   Genes: Mvan_2736 or MetaCyc_GIWR_2754_MONOMER
   KEGG R03599

5. O-phosphorylhomoserine:selenocysteine Se-(3-amino-3-carboxypropyl)transferase (MNXR15849_i), EC 2.5.1.-, 2.5.1.48
   H(+) + O-phosphonato-L-homoserine(2-) + L-selenocysteine zwitterion ⇌ H(+) + L-selenocystathionine + phosphate  (intracellular)
   Genes: Mvan_4670
   KEGG R04944

6. O4-succinyl-L-homoserine:L-selenocysteine Se-(3-amino-3-carboxypropyl)transferase (MNXR11613_i), EC 2.5.1.48
   H(+) + L-selenocystathionine + succinate(2-) ⇌ L-selenocysteine zwitterion + O-succinyl-L-homoserinate(1-)  (intracellular)
   Genes: Mvan_4670
   KEGG R04946

7. ATP:selenate adenylyltransferase (MNXR55908_i), EC 2.7.7.4
   2 H(+) + selenic acid + ATP ⇌ 2 H(+) + diphosphate(3-) + adenosine 5'-phosphoselenate  (intracellular)
   Genes: Mvan_4422 or Mvan_4423 or MetaCyc_GIWR_4462_MONOMER or MetaCyc_GIWR_4463_MONOMER
   KEGG R04929

8. Selenomethionine:tRNAMet ligase (AMP-forming) (MNXR59708_i), EC 6.1.1.10
   diphosphate(3-) + AMP + Sem-tRNA(Met) ⇌ L-selenomethionine + ATP + tRNA(Met)  (intracellular)
   Genes: Mvan_4803
   KEGG R04773

9. Selenomethionine methanethiol-lyase (deaminating) (MNXR59707_i), EC 4.4.1.1, 4.4.1.11
   NH4(+) + 2-oxobutanoate + methylselenol ⇌ L-selenomethionine + H2O  (intracellular)
   Genes: Mvan_2142
   KEGG R04770

10. 5-methyltetrahydropteroyltri-L-glutamate:L-selenohomocysteine Se-methyltransferase (MNXR61122_i), EC 2.1.1.13, 2.1.1.14
   5 H(+) + L-selenomethionine + tetrahydropteroyltri-L-glutamate(4-) ⇌ 5 H(+) + selenohomocysteine + 5-methyltetrahydropteroyltri-L-glutamate(4-)  (intracellular)
   Genes: Mvan_3474
   KEGG R09365

11. Se-methyl-L-selenocysteine methaneselenol-lyase (deaminating; pyruvate-forming) (MNXR61123_i), EC 4.4.1.16
   H2O + Se-methyl-L-selenocysteine zwitterion ⇌ NH4(+) + pyruvate + methylselenol  (intracellular)
   Genes: Mvan_2736
   KEGG R09366

12. methaneselenol:NADP+ oxidoreductase (MNXR61128_i), EC 1.8.1.9
   2 H2O + 2 NADP(+) + methylselenol ⇌ 2 H(+) + Methylselenic acid + 2 NADPH  (intracellular)
   Genes: Mvan_1371 or Mvan_6067
   KEGG R09372

Genes: Mvan_1371, Mvan_6067, Mvan_4803, Mvan_2142, Mvan_4670, Mvan_2736, MetaCyc_GIWR_2754_MONOMER, Mvan_4422, Mvan_4423, MetaCyc_GIWR_4462_MONOMER, MetaCyc_GIWR_4463_MONOMER, Mvan_3474, MetaCyc_GIWR_4586_MONOMER